One subsystem of AGORA2 Enterococcus faecium EnGen0375, a genome-scale metabolic model of Enterococcus faecium EnGen0375, version 2.01: 6 reactions and 12 genes.

- S-Alkyl-L-cysteine S-oxide ⇌ 2-aminoacrylic acid + Alkyl sulfenate in the cytosol. S-Alkyl-L-cysteine S-oxide alkyl-sulfenate-lyase, encoded by I575_RS13315.
- 2 Aryl thiol + Hydroperoxide ⇌ H2O + alcohol + Oxidized thiol-containing reductant (R-S-S-R) in the cytosol. thiol-containing-reductant:hydroperoxide oxidoreductase, encoded by ahpC.
- Acetoacetate + Coenzyme M + NADP+ ⇌ CO2 + NADPH + 2-(2-Oxopropylthio)ethanesulfonate in the cytosol. 2-mercaptoethanesulfonate,acetoacetate:NADP+ oxidoreductase, encoded by WP_002291688.1.
- H2O + S-Methyl-3-phospho-1-thio-D-glycerate ⇌ H+ + S-Methyl-1-thio-D-glycerate + phosphate in the cytosol. S-Methyl-3-phospho-1-thio-D-glycerate phosphohydrolase, encoded by E6A31_RS07365.
- H+ + NADPH + Oxidized thioredoxin ⇌ NADP+ + Reduced thioredoxin in the cytosol. Thioredoxin reductase (EC 1.8.1.9), encoded by I575_RS04645 or I575_RS13325.
- 2 Reduced glutathione + thiosulfate(2-) ⇌ Oxidized glutathione + Hydrogen sulfide + Sulfite in the cytosol. Thiosulfate thiol sulfurtransferase, encoded by E6A31_RS02360 or WP_002348630.1 or I575_RS13215 or E6A31_RS02475 or E6A31_RS02355 or I575_RS16065.

Genes: I575_RS13315, ahpC, WP_002291688.1, E6A31_RS07365, I575_RS04645, I575_RS13325, E6A31_RS02360, WP_002348630.1, I575_RS13215, E6A31_RS02475, E6A31_RS02355, I575_RS16065

Subsystem: Sulfur metabolism